Pathway: Nitrogen cycle - Amycolatopsis sp. TNS106
KEGG pathway amys01310
Organism: Amycolatopsis sp. TNS106 (Prokaryotes > Bacteria > Actinomycetota > Amycolatopsis)
Genes are placed on KEGG's reference pathway by orthology. The organism may not use every step.
Only part of this genome's gene assignments is listed here.
Class: Pathway map

Dissimilatory nitrate reduction, nitrate => ammonia (module M00530, complete in this genome):
1) Nitrate => Nitrite. Nitrite + Acceptor + H2O <=> Nitrate + Reduced acceptor (R00798, EC 1.7.99.-). Catalysed by nitrate reductase / nitrite oxidoreductase, beta subunit: narH (CVV72_05575); nitrate reductase gamma subunit: narI (CVV72_05565). Alternatively: Nitrate + Hydroquinone <=> Nitrite + Quinone + H2O (R09497, EC 1.7.5.1). Catalysed by nitrate reductase / nitrite oxidoreductase, beta subunit: narH; nitrate reductase gamma subunit: narI.
2) Nitrite => Ammonia. Ammonia + 3 NAD+ + 2 H2O <=> Nitrite + 3 NADH + 3 H+ (R00787, EC 1.7.1.15). Catalysed by nitrite reductase (NADH) small subunit: nirD (CVV72_23365).

Modules complete in this genome:
- Dissimilatory nitrate reduction, nitrate => ammonia (M00530)
